Aliivibrio_sp_A23_bc67_testmultiplegenomes (TheMEMOLab/SalmonMicrobialGenomeAtlas_SMGA): Fatty acid synthesis
Organism: an organism or community that the file does not name
82 reactions and 24 genes.

- 10-methyl-3-hydroxy-dodecanoyl-ACP -> 10-methyl-trans-dodec-2-enoyl-ACP + H2O in the cytosol. 10-methyl-3-hydroxy-dodecanoyl-ACP hydro-lyase, encoded by Aliivibrio_sp._A23_bc67__testmultiplegenomes.RAST.CDS.840 or Aliivibrio_sp._A23_bc67__testmultiplegenomes.RAST.CDS.1656.
- 11-methyl-3-hydroxy-dodecanoyl-ACP -> 11-methyl-trans-dodec-2-enoyl-ACP + H2O in the cytosol. 11-methyl-3-hydroxy-dodecanoyl-ACP hydro-lyase, encoded by Aliivibrio_sp._A23_bc67__testmultiplegenomes.RAST.CDS.1656 or Aliivibrio_sp._A23_bc67__testmultiplegenomes.RAST.CDS.840.
- (R)-3-hydroxy-cis-dodec-5-enoyl-[acyl-carrier protein] -> H2O + trans-3-cis-5-dodecenoyl-[acyl-carrier protein] in the cytosol. 3-hydroxyacyl-[acyl-carrier-protein] dehydratase (n-C12:1) (EC 4.2.1.61), encoded by Aliivibrio_sp._A23_bc67__testmultiplegenomes.RAST.CDS.1656 or Aliivibrio_sp._A23_bc67__testmultiplegenomes.RAST.CDS.840.
- 12-methyl-3-hydroxy-tetra-decanoyl-ACP -> 12-methyl-trans-tetra-dec-2-enoyl-ACP + H2O in the cytosol. 12-methyl-3-hydroxy-tetra-decanoyl-ACP hydro-lyase, encoded by Aliivibrio_sp._A23_bc67__testmultiplegenomes.RAST.CDS.1656.
- 13-methyl-3-hydroxy-tetra-decanoyl-ACP -> 13-methyl-trans-tetra-dec-2-enoyl-ACP + H2O in the cytosol. 13-methyl-3-hydroxy-tetra-decanoyl-ACP hydro-lyase, encoded by Aliivibrio_sp._A23_bc67__testmultiplegenomes.RAST.CDS.1656.
- (R)-3-hydroxy-cis-myristol-7-eoyl-[acyl-carrier protein] -> H2O + trans-3-cis-7-myristoleoyl-[acyl-carrier protein] in the cytosol. 3-hydroxyacyl-[acyl-carrier-protein] dehydratase (n-C14:1) (EC 4.2.1.61), encoded by Aliivibrio_sp._A23_bc67__testmultiplegenomes.RAST.CDS.840 or Aliivibrio_sp._A23_bc67__testmultiplegenomes.RAST.CDS.1656.
- 14-methyl-3-hydroxy-hexa-decanoyl-ACP -> 14-methyl-trans-hexa-dec-2-enoyl-ACP + H2O in the cytosol. 14-methyl-3-hydroxy-hexa-decanoyl-ACP hydro-lyase, encoded by Aliivibrio_sp._A23_bc67__testmultiplegenomes.RAST.CDS.840 or Aliivibrio_sp._A23_bc67__testmultiplegenomes.RAST.CDS.1656.
- 15-methyl-3-hydroxy-hexa-decanoyl-ACP -> 15-methyl-trans-hexa-dec-2-enoyl-ACP + H2O in the cytosol. 15-methyl-3-hydroxy-hexa-decanoyl-ACP hydro-lyase, encoded by Aliivibrio_sp._A23_bc67__testmultiplegenomes.RAST.CDS.1656 or Aliivibrio_sp._A23_bc67__testmultiplegenomes.RAST.CDS.840.
- (R)-3-hydroxy-cis-palm-9-eoyl-[acyl-carrier protein] -> H2O + trans-3-cis-9-palmitoleoyl-[acyl-carrier protein] in the cytosol. 3-hydroxyacyl-[acyl-carrier-protein] dehydratase (n-C16:1) (EC 4.2.1.61), encoded by Aliivibrio_sp._A23_bc67__testmultiplegenomes.RAST.CDS.1656.
- (R)-3-hydroxy-cis-vacc-11-enoyl-[acyl-carrier protein] -> H2O + trans-3-cis-11-vacceoyl-[acyl-carrier protein] in the cytosol. 3-hydroxyacyl-[acyl-carrier-protein] dehydratase (n-C18:1) (EC 4.2.1.61), encoded by Aliivibrio_sp._A23_bc67__testmultiplegenomes.RAST.CDS.1656.
- 4-methyl-3-hydroxy-hexanoyl-ACP -> 4-methyl-trans-hex-2-enoyl-ACP + H2O in the cytosol. 4-methyl-3-hydroxy-hexanoyl-ACP hydro-lyase, encoded by Aliivibrio_sp._A23_bc67__testmultiplegenomes.RAST.CDS.840 or Aliivibrio_sp._A23_bc67__testmultiplegenomes.RAST.CDS.1656.
- 5-methyl-3-hydroxy-hexanoyl-ACP -> 5-methyl-trans-hex-2-enoyl-ACP + H2O in the cytosol. 5-methyl-3-hydroxy-hexanoyl-ACP hydro-lyase, encoded by Aliivibrio_sp._A23_bc67__testmultiplegenomes.RAST.CDS.840 or Aliivibrio_sp._A23_bc67__testmultiplegenomes.RAST.CDS.1656.
- 6-methyl-3-hydroxy-octanoyl-ACP -> 6-methyl-trans-oct-2-enoyl-ACP + H2O in the cytosol. 6-methyl-3-hydroxy-octanoyl-ACP hydro-lyase, encoded by Aliivibrio_sp._A23_bc67__testmultiplegenomes.RAST.CDS.1656.
- 7-methyl-3-hydroxy-octanoyl-ACP -> 7-methyl-trans-oct-2-enoyl-ACP + H2O in the cytosol. 7-methyl-3-hydroxy-octanoyl-ACP hydro-lyase, encoded by Aliivibrio_sp._A23_bc67__testmultiplegenomes.RAST.CDS.840 or Aliivibrio_sp._A23_bc67__testmultiplegenomes.RAST.CDS.1656.
- 8-methyl-3-hydroxy-decanoyl-ACP -> 8-methyl-trans-dec-2-enoyl-ACP + H2O in the cytosol. 8-methyl-3-hydroxy-decanoyl-ACP hydro-lyase, encoded by Aliivibrio_sp._A23_bc67__testmultiplegenomes.RAST.CDS.1656.
- 9-methyl-3-hydroxy-decanoyl-ACP -> 9-methyl-trans-dec-2-enoyl-ACP + H2O in the cytosol. 9-methyl-3-hydroxy-decanoyl-ACP hydro-lyase, encoded by Aliivibrio_sp._A23_bc67__testmultiplegenomes.RAST.CDS.1656.
- FAD + Hexanoyl-CoA (n-C6:0CoA) <-> FADH2 + trans-Hex-2-enoyl-CoA in the cytosol. acyl-CoA dehydrogenase (hexanoyl-CoA) (EC 1.3.99.3), encoded by Aliivibrio_sp._A23_bc67__testmultiplegenomes.RAST.CDS.858.
- (S)-3-Hydroxyhexanoyl-CoA <-> H2O + trans-Hex-2-enoyl-CoA in the cytosol. 3-hydroxyacyl-CoA dehydratase (3-hydroxyhexanoyl-CoA) (EC 4.2.1.17, 4.2.1.74), encoded by Aliivibrio_sp._A23_bc67__testmultiplegenomes.RAST.CDS.981 or Aliivibrio_sp._A23_bc67__testmultiplegenomes.RAST.CDS.3857 or Aliivibrio_sp._A23_bc67__testmultiplegenomes.RAST.CDS.223.
- FAD + Octanoyl-CoA (n-C8:0CoA) <-> FADH2 + trans-Oct-2-enoyl-CoA in the cytosol. acyl-CoA dehydrogenase (octanoyl-CoA) (EC 1.3.3.6, 1.3.8.7, 1.3.8.8), encoded by Aliivibrio_sp._A23_bc67__testmultiplegenomes.RAST.CDS.858.
- (S)-3-Hydroxyoctanoyl-CoA <-> H2O + trans-Oct-2-enoyl-CoA in the cytosol. 3-hydroxyacyl-CoA dehydratase (3-hydroxyoctanoyl-CoA) (EC 4.2.1.17, 4.2.1.74), encoded by Aliivibrio_sp._A23_bc67__testmultiplegenomes.RAST.CDS.223 or Aliivibrio_sp._A23_bc67__testmultiplegenomes.RAST.CDS.981 or Aliivibrio_sp._A23_bc67__testmultiplegenomes.RAST.CDS.3857.
- Decanoyl-CoA (n-C10:0CoA) + FAD <-> trans-Dec-2-enoyl-CoA + FADH2 in the cytosol. acyl-CoA dehydrogenase (decanoyl-CoA) (EC 1.3.99.3), encoded by Aliivibrio_sp._A23_bc67__testmultiplegenomes.RAST.CDS.858.
- (S)-3-Hydroxydecanoyl-CoA <-> trans-Dec-2-enoyl-CoA + H2O in the cytosol. 3-hydroxyacyl-CoA dehydratase (3-hydroxydecanoyl-CoA) (EC 4.2.1.17, 4.2.1.74), encoded by Aliivibrio_sp._A23_bc67__testmultiplegenomes.RAST.CDS.223 or Aliivibrio_sp._A23_bc67__testmultiplegenomes.RAST.CDS.981 or Aliivibrio_sp._A23_bc67__testmultiplegenomes.RAST.CDS.3857.
- 2-Methylprop-2-enoyl-CoA + H2O -> (S)-3-Hydroxyisobutyryl-CoA in the cytosol. 3-hydroxyacyl-CoA dehydratase (3-hydroxyisobutyryl-CoA) (EC 4.2.1.17), encoded by Aliivibrio_sp._A23_bc67__testmultiplegenomes.RAST.CDS.223 or Aliivibrio_sp._A23_bc67__testmultiplegenomes.RAST.CDS.3857 or Aliivibrio_sp._A23_bc67__testmultiplegenomes.RAST.CDS.981.
- (S)-3-Hydroxydodecanoyl-CoA <-> trans-Dodec-2-enoyl-CoA + H2O in the cytosol. 3-hydroxyacyl-CoA dehydratase (3-hydroxydodecanoyl-CoA) (EC 4.2.1.17, 4.2.1.74), encoded by Aliivibrio_sp._A23_bc67__testmultiplegenomes.RAST.CDS.3857 or Aliivibrio_sp._A23_bc67__testmultiplegenomes.RAST.CDS.981 or Aliivibrio_sp._A23_bc67__testmultiplegenomes.RAST.CDS.223.
- (S)-3-Hydroxytetradecanoyl-CoA <-> H2O + trans-Tetradec-2-enoyl-CoA in the cytosol. 3-hydroxyacyl-CoA dehydratase (3-hydroxytetradecanoyl-CoA) (EC 4.2.1.17, 4.2.1.74), encoded by Aliivibrio_sp._A23_bc67__testmultiplegenomes.RAST.CDS.3857 or Aliivibrio_sp._A23_bc67__testmultiplegenomes.RAST.CDS.981 or Aliivibrio_sp._A23_bc67__testmultiplegenomes.RAST.CDS.223.
- FAD + Tetradecanoyl-CoA (n-C14:0CoA) <-> FADH2 + trans-Tetradec-2-enoyl-CoA in the cytosol. acyl-CoA dehydrogenase (tetradecanoyl-CoA) (EC 1.3.3.6, 1.3.8.7, 1.3.8.8), encoded by Aliivibrio_sp._A23_bc67__testmultiplegenomes.RAST.CDS.858.
- (S)-3-Hydroxyhexadecanoyl-CoA <-> H2O + trans-Hexadec-2-enoyl-CoA in the cytosol. 3-hydroxyacyl-CoA dehydratase (3-hydroxyhexadecanoyl-CoA) (EC 4.2.1.17, 4.2.1.74), encoded by Aliivibrio_sp._A23_bc67__testmultiplegenomes.RAST.CDS.223 or Aliivibrio_sp._A23_bc67__testmultiplegenomes.RAST.CDS.3857 or Aliivibrio_sp._A23_bc67__testmultiplegenomes.RAST.CDS.981.
- FAD + Palmitoyl-CoA (n-C16:0CoA) <-> FADH2 + trans-Hexadec-2-enoyl-CoA in the cytosol. acyl-CoA dehydrogenase (hexadecanoyl-CoA) (EC 1.3.3.6, 1.3.8.7, 1.3.8.8), encoded by Aliivibrio_sp._A23_bc67__testmultiplegenomes.RAST.CDS.858.
- 2-methylcrotonoyl-CoA(4-) + H2O <-> (2S,3S)-3-hydroxy-2-methylbutanoyl-CoA(4-) in the cytosol. 2-Methylprop-2-enoyl-CoA (2-Methylbut-2-enoyl-CoA), encoded by Aliivibrio_sp._A23_bc67__testmultiplegenomes.RAST.CDS.223 or Aliivibrio_sp._A23_bc67__testmultiplegenomes.RAST.CDS.981 or Aliivibrio_sp._A23_bc67__testmultiplegenomes.RAST.CDS.3857.
- (2S,3S)-3-hydroxy-2-methylbutanoyl-CoA(4-) + NAD+ <-> 2-methylacetoacetyl-CoA(4-) + H+ + NADH in the cytosol. 3-hydroxyacyl-CoA dehydrogenase (2-Methylacetoacetyl-CoA) (EC 1.1.1.178, 1.1.1.35), encoded by Aliivibrio_sp._A23_bc67__testmultiplegenomes.RAST.CDS.981 or Aliivibrio_sp._A23_bc67__testmultiplegenomes.RAST.CDS.223.
- ATP + CoA + tetradecanoate (n-C14:0) -> AMP + Diphosphate + Tetradecanoyl-CoA (n-C14:0CoA) in the cytosol. Fatty-Acid- Coenzyme A Ligase (Tetradecanoate), encoded by Aliivibrio_sp._A23_bc67__testmultiplegenomes.RAST.CDS.547 or Aliivibrio_sp._A23_bc67__testmultiplegenomes.RAST.CDS.1097 or Aliivibrio_sp._A23_bc67__testmultiplegenomes.RAST.CDS.2497 or Aliivibrio_sp._A23_bc67__testmultiplegenomes.RAST.CDS.539.
- ATP + CoA + Hexadecanoate (n-C16:0) -> AMP + Palmitoyl-CoA (n-C16:0CoA) + Diphosphate in the cytosol. C160 Fatty Acid Activation, encoded by Aliivibrio_sp._A23_bc67__testmultiplegenomes.RAST.CDS.1097 or Aliivibrio_sp._A23_bc67__testmultiplegenomes.RAST.CDS.2497 or Aliivibrio_sp._A23_bc67__testmultiplegenomes.RAST.CDS.539 or Aliivibrio_sp._A23_bc67__testmultiplegenomes.RAST.CDS.547.
- ATP + CoA + Hexadecenoate (n-C16:1) <-> AMP + Hexadecenoyl-CoA (n-C16:1CoA) + Diphosphate in the cytosol. Fatty-Acid- Coenzyme A Ligase (Hexadecenoate), encoded by Aliivibrio_sp._A23_bc67__testmultiplegenomes.RAST.CDS.547 or Aliivibrio_sp._A23_bc67__testmultiplegenomes.RAST.CDS.2497 or Aliivibrio_sp._A23_bc67__testmultiplegenomes.RAST.CDS.1097 or Aliivibrio_sp._A23_bc67__testmultiplegenomes.RAST.CDS.539.
- ATP + CoA + octadecanoate (n-C18:0) -> AMP + Diphosphate + Stearoyl-CoA (n-C18:0CoA) in the cytosol. C180 Fatty Acid Activation, encoded by Aliivibrio_sp._A23_bc67__testmultiplegenomes.RAST.CDS.547 or Aliivibrio_sp._A23_bc67__testmultiplegenomes.RAST.CDS.539 or Aliivibrio_sp._A23_bc67__testmultiplegenomes.RAST.CDS.1097 or Aliivibrio_sp._A23_bc67__testmultiplegenomes.RAST.CDS.2497.
- ATP + CoA + octadecenoate (n-C18:1) -> AMP + Octadecenoyl-CoA (n-C18:1CoA) + Diphosphate in the cytosol. C181 Fatty Acid Activation, encoded by Aliivibrio_sp._A23_bc67__testmultiplegenomes.RAST.CDS.539 or Aliivibrio_sp._A23_bc67__testmultiplegenomes.RAST.CDS.1097 or Aliivibrio_sp._A23_bc67__testmultiplegenomes.RAST.CDS.2497 or Aliivibrio_sp._A23_bc67__testmultiplegenomes.RAST.CDS.547.
- ATP + CoA + Fatty acid (Anteiso-C15:0) <-> fa4coa,Anteiso-C15:0 CoA Anteisopentadecanoyl-CoA + AMP + Diphosphate in the cytosol. fatty-acid--CoA ligase (ANTEISO15), encoded by Aliivibrio_sp._A23_bc67__testmultiplegenomes.RAST.CDS.547 or Aliivibrio_sp._A23_bc67__testmultiplegenomes.RAST.CDS.2497 or Aliivibrio_sp._A23_bc67__testmultiplegenomes.RAST.CDS.1097 or Aliivibrio_sp._A23_bc67__testmultiplegenomes.RAST.CDS.539.
- ATP + CoA + Fatty acid (Anteiso-C17:0) <-> fa12coa,Anteiso-C17:0 CoA Anteisoheptadecanoyl-CoA + AMP + Diphosphate in the cytosol. fatty-acid--CoA ligase (ANTEISO17), encoded by Aliivibrio_sp._A23_bc67__testmultiplegenomes.RAST.CDS.539 or Aliivibrio_sp._A23_bc67__testmultiplegenomes.RAST.CDS.1097 or Aliivibrio_sp._A23_bc67__testmultiplegenomes.RAST.CDS.2497 or Aliivibrio_sp._A23_bc67__testmultiplegenomes.RAST.CDS.547.
- ATP + CoA + Fatty acid (Iso-C14:0) <-> AMP + fa1coa,Iso-C14:0 CoA Isotetradecanoyl-CoA + Diphosphate in the cytosol. fatty-acid--CoA ligase (ISO14), encoded by Aliivibrio_sp._A23_bc67__testmultiplegenomes.RAST.CDS.547 or Aliivibrio_sp._A23_bc67__testmultiplegenomes.RAST.CDS.539 or Aliivibrio_sp._A23_bc67__testmultiplegenomes.RAST.CDS.2497 or Aliivibrio_sp._A23_bc67__testmultiplegenomes.RAST.CDS.1097.
- ATP + CoA + Fatty acid (Iso-C15:0) <-> AMP + fa3coa,Iso-C15:0 CoA Isopentadecanoyl-CoA + Diphosphate in the cytosol. fatty-acid--CoA ligase (ISO15), encoded by Aliivibrio_sp._A23_bc67__testmultiplegenomes.RAST.CDS.547 or Aliivibrio_sp._A23_bc67__testmultiplegenomes.RAST.CDS.2497 or Aliivibrio_sp._A23_bc67__testmultiplegenomes.RAST.CDS.1097 or Aliivibrio_sp._A23_bc67__testmultiplegenomes.RAST.CDS.539.
- ATP + CoA + Fatty acid (iso-C16:0) <-> AMP + fa6coa,Iso-C16:0 CoA Isohexadecanoyl-CoA + Diphosphate in the cytosol. fatty-acid--CoA ligase (ISO16), encoded by Aliivibrio_sp._A23_bc67__testmultiplegenomes.RAST.CDS.547 or Aliivibrio_sp._A23_bc67__testmultiplegenomes.RAST.CDS.539 or Aliivibrio_sp._A23_bc67__testmultiplegenomes.RAST.CDS.2497 or Aliivibrio_sp._A23_bc67__testmultiplegenomes.RAST.CDS.1097.
- ATP + CoA + Fatty acid (Iso-C17:0) <-> AMP + fa11coa, Iso-C17:0 CoA Isoheptadecanoyl-CoA + Diphosphate in the cytosol. fatty-acid--CoA ligase (ISO17), encoded by Aliivibrio_sp._A23_bc67__testmultiplegenomes.RAST.CDS.1097 or Aliivibrio_sp._A23_bc67__testmultiplegenomes.RAST.CDS.2497 or Aliivibrio_sp._A23_bc67__testmultiplegenomes.RAST.CDS.539 or Aliivibrio_sp._A23_bc67__testmultiplegenomes.RAST.CDS.547.
- Acetoacetyl-CoA + H+ + NADH <-> (S)-3-hydroxybutanoyl-CoA(4-) + NAD+ in the cytosol. 3-hydroxyacyl-CoA dehydrogenase (acetoacetyl-CoA) (EC 1.1.1.35), encoded by (Aliivibrio_sp._A23_bc67__testmultiplegenomes.RAST.CDS.223 or Aliivibrio_sp._A23_bc67__testmultiplegenomes.RAST.CDS.981) or (Aliivibrio_sp._A23_bc67__testmultiplegenomes.RAST.CDS.223 or Aliivibrio_sp._A23_bc67__testmultiplegenomes.RAST.CDS.981 or Aliivibrio_sp._A23_bc67__testmultiplegenomes.RAST.CDS.3857).
- (S)-3-hydroxybutanoyl-CoA(4-) <-> crotonoyl-CoA(4-) + H2O in the cytosol. 3-hydroxyacyl-CoA dehydratase (3-hydroxybutanoyl-CoA) (EC 4.2.1.150, 4.2.1.17, 4.2.1.55), encoded by Aliivibrio_sp._A23_bc67__testmultiplegenomes.RAST.CDS.981 or Aliivibrio_sp._A23_bc67__testmultiplegenomes.RAST.CDS.3857 or Aliivibrio_sp._A23_bc67__testmultiplegenomes.RAST.CDS.223.
- 3-Oxohexanoyl-CoA + H+ + NADH <-> (S)-3-Hydroxyhexanoyl-CoA + NAD+ in the cytosol. 3-hydroxyacyl-CoA dehydrogenase (3-oxohexanoyl-CoA) (EC 1.1.1.211, 1.1.1.35), encoded by Aliivibrio_sp._A23_bc67__testmultiplegenomes.RAST.CDS.223 or Aliivibrio_sp._A23_bc67__testmultiplegenomes.RAST.CDS.981.
- (3S)-3-Hydroxyadipyl-CoA + NAD+ -> H+ + NADH + 3-Oxoadipyl-CoA in the cytosol. 3-hydroxyadipyl-CoA dehydrogenase (NADH) (EC 1.1.1.157, 1.1.1.35), encoded by Aliivibrio_sp._A23_bc67__testmultiplegenomes.RAST.CDS.981 or Aliivibrio_sp._A23_bc67__testmultiplegenomes.RAST.CDS.223.
- Acetyl-ACP + H+ + Malonyl-[acyl-carrier protein] -> acyl carrier protein + Acetoacetyl-ACP + CO2 in the cytosol. beta-ketoacyl-ACP synthase (EC 2.3.1.-, 2.3.1.179, 2.3.1.180), encoded by Aliivibrio_sp._A23_bc67__testmultiplegenomes.RAST.CDS.1105 or Aliivibrio_sp._A23_bc67__testmultiplegenomes.RAST.CDS.2163 or (Aliivibrio_sp._A23_bc67__testmultiplegenomes.RAST.CDS.1058 or Aliivibrio_sp._A23_bc67__testmultiplegenomes.RAST.CDS.1087) or Aliivibrio_sp._A23_bc67__testmultiplegenomes.RAST.CDS.2166 or Aliivibrio_sp._A23_bc67__testmultiplegenomes.RAST.CDS.2179.
- acyl carrier protein + ATP + tetradecenoate (n-C14:1) -> AMP + Diphosphate + cis-tetradec-7-enoyl-[acyl-carrier protein] (n-C14:1) in the cytosol. acyl-[acyl-carrier-protein] synthetase  (n-C14:1) (EC 6.2.1.20), encoded by Aliivibrio_sp._A23_bc67__testmultiplegenomes.RAST.CDS.2177 or Aliivibrio_sp._A23_bc67__testmultiplegenomes.RAST.CDS.1086 or Aliivibrio_sp._A23_bc67__testmultiplegenomes.RAST.CDS.2176 or Aliivibrio_sp._A23_bc67__testmultiplegenomes.RAST.CDS.1057.
- acyl carrier protein + ATP + Hexadecanoate (n-C16:0) -> AMP + Palmitoyl-ACP (n-C16:0ACP) + Diphosphate in the cytosol. acyl-[acyl-carrier-protein] synthetase  (n-C16:0) (EC 6.2.1.20), encoded by Aliivibrio_sp._A23_bc67__testmultiplegenomes.RAST.CDS.1140.
- H+ + Malonyl-[acyl-carrier protein] + Palmitoyl-ACP (n-C16:0ACP) -> 3-Oxooctadecanoyl-[acyl-carrier protein] + acyl carrier protein + CO2 in the cytosol. 3-oxoacyl-[acyl-carrier-protein] synthase (n-C18:0) (EC 2.3.1.41), encoded by Aliivibrio_sp._A23_bc67__testmultiplegenomes.RAST.CDS.1105 or (Aliivibrio_sp._A23_bc67__testmultiplegenomes.RAST.CDS.1058 or Aliivibrio_sp._A23_bc67__testmultiplegenomes.RAST.CDS.1087) or Aliivibrio_sp._A23_bc67__testmultiplegenomes.RAST.CDS.2166 or Aliivibrio_sp._A23_bc67__testmultiplegenomes.RAST.CDS.2179.
- 3-Oxooctadecanoyl-[acyl-carrier protein] + H+ + NADPH <-> (R)-3-Hydroxyoctadecanoyl-[acyl-carrier protein] + NADP+ in the cytosol. 3-oxoacyl-[acyl-carrier-protein] reductase (n-C18:0) (EC 1.1.1.100), encoded by Aliivibrio_sp._A23_bc67__testmultiplegenomes.RAST.CDS.1056.
- (R)-3-Hydroxyoctadecanoyl-[acyl-carrier protein] -> H2O + trans-octadec-2-enoyl-[acyl-carrier protein] in the cytosol. 3-hydroxyacyl-[acyl-carrier-protein] dehydratase (n-C18:0) (EC 2.3.1.-, 4.2.1.-, 4.2.1.61), encoded by Aliivibrio_sp._A23_bc67__testmultiplegenomes.RAST.CDS.840.
- acyl carrier protein + ATP + Hexadecenoate (n-C16:1) -> AMP + cis-hexadec-9-enoyl-[acyl-carrier protein] (n-C16:1) + Diphosphate in the cytosol. acyl-[acyl-carrier-protein] synthetase  (n-C16:1), encoded by Aliivibrio_sp._A23_bc67__testmultiplegenomes.RAST.CDS.1140 or (Aliivibrio_sp._A23_bc67__testmultiplegenomes.RAST.CDS.1057 or Aliivibrio_sp._A23_bc67__testmultiplegenomes.RAST.CDS.2177 or Aliivibrio_sp._A23_bc67__testmultiplegenomes.RAST.CDS.2176 or Aliivibrio_sp._A23_bc67__testmultiplegenomes.RAST.CDS.1086).
- acyl carrier protein + ATP + laurate -> AMP + Dodecanoyl-ACP (n-C12:0ACP) + Diphosphate in the cytosol. acyl-[acyl-carrier-protein] synthetase  (n-C12:0) (EC 6.2.1.), encoded by (Aliivibrio_sp._A23_bc67__testmultiplegenomes.RAST.CDS.1057 or Aliivibrio_sp._A23_bc67__testmultiplegenomes.RAST.CDS.1086 or Aliivibrio_sp._A23_bc67__testmultiplegenomes.RAST.CDS.2177 or Aliivibrio_sp._A23_bc67__testmultiplegenomes.RAST.CDS.2176) or Aliivibrio_sp._A23_bc67__testmultiplegenomes.RAST.CDS.1140.
- Dodecanoyl-ACP (n-C12:0ACP) + H+ + Malonyl-[acyl-carrier protein] -> 3-Oxotetradecanoyl-[acyl-carrier protein] + acyl carrier protein + CO2 in the cytosol. 3-oxoacyl-[acyl-carrier-protein] synthase (n-C14:0) (EC 2.3.1.86), encoded by Aliivibrio_sp._A23_bc67__testmultiplegenomes.RAST.CDS.1105 or (Aliivibrio_sp._A23_bc67__testmultiplegenomes.RAST.CDS.1087 or Aliivibrio_sp._A23_bc67__testmultiplegenomes.RAST.CDS.1058) or Aliivibrio_sp._A23_bc67__testmultiplegenomes.RAST.CDS.2166 or Aliivibrio_sp._A23_bc67__testmultiplegenomes.RAST.CDS.2179.
- 3-Oxotetradecanoyl-[acyl-carrier protein] + H+ + NADPH <-> (R)-3-Hydroxytetradecanoyl-[acyl-carrier protein] + NADP+ in the cytosol. 3-oxoacyl-[acyl-carrier-protein] reductase (n-C14:0) (EC 1.1.1.100, 2.3.1.-, 2.3.1.85), encoded by Aliivibrio_sp._A23_bc67__testmultiplegenomes.RAST.CDS.1056.
- (R)-3-Hydroxytetradecanoyl-[acyl-carrier protein] -> H2O + trans-Tetradec-2-enoyl-[acyl-carrier protein] in the cytosol. 3-hydroxyacyl-[acyl-carrier-protein] dehydratase (n-C14:0) (EC 2.3.1.-, 2.3.1.85, 2.3.1.86), encoded by Aliivibrio_sp._A23_bc67__testmultiplegenomes.RAST.CDS.1656.
- H+ + NADH + trans-Tetradec-2-enoyl-[acyl-carrier protein] -> Myristoyl-ACP (n-C14:0ACP) + NAD+ in the cytosol. enoyl-[acyl-carrier-protein] reductase (NADH) (n-C14:0) (EC 2.3.1.-), encoded by Aliivibrio_sp._A23_bc67__testmultiplegenomes.RAST.CDS.2129.
- H+ + Malonyl-[acyl-carrier protein] + Myristoyl-ACP (n-C14:0ACP) -> 3-Oxohexadecanoyl-[acyl-carrier protein] + acyl carrier protein + CO2 in the cytosol. 3-oxoacyl-[acyl-carrier-protein] synthase (n-C16:0) (EC 2.3.1.86), encoded by Aliivibrio_sp._A23_bc67__testmultiplegenomes.RAST.CDS.1105 or Aliivibrio_sp._A23_bc67__testmultiplegenomes.RAST.CDS.2163 or (Aliivibrio_sp._A23_bc67__testmultiplegenomes.RAST.CDS.1087 or Aliivibrio_sp._A23_bc67__testmultiplegenomes.RAST.CDS.1058) or Aliivibrio_sp._A23_bc67__testmultiplegenomes.RAST.CDS.2166 or Aliivibrio_sp._A23_bc67__testmultiplegenomes.RAST.CDS.2179.
- 3-Oxohexadecanoyl-[acyl-carrier protein] + H+ + NADPH <-> R-3-hydroxypalmitoyl-[acyl-carrier protein] + NADP+ in the cytosol. 3-oxoacyl-[acyl-carrier-protein] reductase (n-C16:0) (EC 1.1.1.100, 2.3.1.-, 2.3.1.85), encoded by Aliivibrio_sp._A23_bc67__testmultiplegenomes.RAST.CDS.2164 or Aliivibrio_sp._A23_bc67__testmultiplegenomes.RAST.CDS.1056.
- R-3-hydroxypalmitoyl-[acyl-carrier protein] -> H2O + trans-Hexadec-2-enoyl-[acyl-carrier protein] in the cytosol. 3-hydroxyacyl-[acyl-carrier-protein] dehydratase (n-C16:0) (EC 2.3.1.-, 2.3.1.85, 2.3.1.86), encoded by Aliivibrio_sp._A23_bc67__testmultiplegenomes.RAST.CDS.840 or Aliivibrio_sp._A23_bc67__testmultiplegenomes.RAST.CDS.1656.
- H+ + NADH + trans-Hexadec-2-enoyl-[acyl-carrier protein] -> NAD+ + Palmitoyl-ACP (n-C16:0ACP) in the cytosol. enoyl-[acyl-carrier-protein] reductase (NADH) (n-C16:0) (EC 1.3.1.9), encoded by Aliivibrio_sp._A23_bc67__testmultiplegenomes.RAST.CDS.2129.
- acyl carrier protein + ATP + Decanoate (n-C10:0) -> AMP + Decanoyl-ACP (n-C10:0ACP) + Diphosphate in the cytosol. acyl-[acyl-carrier-protein] synthetase  (n-C10:0) (EC 6.2.1.20), encoded by Aliivibrio_sp._A23_bc67__testmultiplegenomes.RAST.CDS.1140 or (Aliivibrio_sp._A23_bc67__testmultiplegenomes.RAST.CDS.1057 or Aliivibrio_sp._A23_bc67__testmultiplegenomes.RAST.CDS.2177 or Aliivibrio_sp._A23_bc67__testmultiplegenomes.RAST.CDS.1086 or Aliivibrio_sp._A23_bc67__testmultiplegenomes.RAST.CDS.2176).
- Decanoyl-ACP (n-C10:0ACP) + H+ + Malonyl-[acyl-carrier protein] -> 3-Oxododecanoyl-[acyl-carrier protein] + acyl carrier protein + CO2 in the cytosol. 3-oxoacyl-[acyl-carrier-protein] synthase (n-C12:0) (EC 2.3.1.86), encoded by Aliivibrio_sp._A23_bc67__testmultiplegenomes.RAST.CDS.1105 or (Aliivibrio_sp._A23_bc67__testmultiplegenomes.RAST.CDS.1087 or Aliivibrio_sp._A23_bc67__testmultiplegenomes.RAST.CDS.1058) or Aliivibrio_sp._A23_bc67__testmultiplegenomes.RAST.CDS.2166 or Aliivibrio_sp._A23_bc67__testmultiplegenomes.RAST.CDS.2179.
- 3-Oxododecanoyl-[acyl-carrier protein] + H+ + NADPH <-> (R)-3-Hydroxydodecanoyl-[acyl-carrier protein] + NADP+ in the cytosol. 3-oxoacyl-[acyl-carrier-protein] reductase (n-C12:0) (EC 1.1.1.100, 2.3.1.-, 2.3.1.85), encoded by Aliivibrio_sp._A23_bc67__testmultiplegenomes.RAST.CDS.1056.
- (R)-3-Hydroxydodecanoyl-[acyl-carrier protein] -> H2O + trans-Dodec-2-enoyl-[acyl-carrier protein] in the cytosol. 3-hydroxyacyl-[acyl-carrier-protein] dehydratase (n-C12:0) (EC 2.3.1.-, 2.3.1.85, 2.3.1.86), encoded by Aliivibrio_sp._A23_bc67__testmultiplegenomes.RAST.CDS.840 or Aliivibrio_sp._A23_bc67__testmultiplegenomes.RAST.CDS.1656.
- H+ + NADH + trans-Dodec-2-enoyl-[acyl-carrier protein] -> Dodecanoyl-ACP (n-C12:0ACP) + NAD+ in the cytosol. enoyl-[acyl-carrier-protein] reductase (NADH) (n-C12:0) (EC 2.3.1.-), encoded by Aliivibrio_sp._A23_bc67__testmultiplegenomes.RAST.CDS.2129.
- acyl carrier protein + ATP + octanoate (n-C8:0) -> AMP + Octanoyl-ACP (n-C8:0ACP) + Diphosphate in the cytosol. acyl-[acyl-carrier-protein] synthetase  (n-C8:0) (EC 6.2.1.), encoded by Aliivibrio_sp._A23_bc67__testmultiplegenomes.RAST.CDS.1140.
- H+ + Malonyl-[acyl-carrier protein] + Octanoyl-ACP (n-C8:0ACP) -> 3-Oxodecanoyl-[acyl-carrier protein] + acyl carrier protein + CO2 in the cytosol. 3-oxoacyl-[acyl-carrier-protein] synthase (n-C10:0) (EC 2.3.1.86), encoded by Aliivibrio_sp._A23_bc67__testmultiplegenomes.RAST.CDS.1105 or (Aliivibrio_sp._A23_bc67__testmultiplegenomes.RAST.CDS.1087 or Aliivibrio_sp._A23_bc67__testmultiplegenomes.RAST.CDS.1058) or Aliivibrio_sp._A23_bc67__testmultiplegenomes.RAST.CDS.2166 or Aliivibrio_sp._A23_bc67__testmultiplegenomes.RAST.CDS.2179.
- 3-Oxodecanoyl-[acyl-carrier protein] + H+ + NADPH <-> (R)-3-Hydroxydecanoyl-[acyl-carrier protein] + NADP+ in the cytosol. 3-oxoacyl-[acyl-carrier-protein] reductase (n-C10:0) (EC 1.1.1.100, 2.3.1.-, 2.3.1.85), encoded by Aliivibrio_sp._A23_bc67__testmultiplegenomes.RAST.CDS.2164 or Aliivibrio_sp._A23_bc67__testmultiplegenomes.RAST.CDS.1056.
- (R)-3-Hydroxydecanoyl-[acyl-carrier protein] -> H2O + trans-Dec-2-enoyl-[acyl-carrier protein] in the cytosol. 3-hydroxyacyl-[acyl-carrier-protein] dehydratase (n-C10:0) (EC 2.3.1.-, 2.3.1.85, 2.3.1.86), encoded by Aliivibrio_sp._A23_bc67__testmultiplegenomes.RAST.CDS.1656.
- H+ + NADH + trans-Dec-2-enoyl-[acyl-carrier protein] -> Decanoyl-ACP (n-C10:0ACP) + NAD+ in the cytosol. enoyl-[acyl-carrier-protein] reductase (NADH) (n-C10:0) (EC 2.3.1.-), encoded by Aliivibrio_sp._A23_bc67__testmultiplegenomes.RAST.CDS.2129.
- Acetoacetyl-ACP + H+ + NADPH <-> (3R)-3-Hydroxyacyl-[acyl-carrier protein] + NADP+ in the cytosol. 3-oxoacyl-[acyl-carrier-protein] reductase (n-C4:0) (EC 1.1.1.100), encoded by Aliivibrio_sp._A23_bc67__testmultiplegenomes.RAST.CDS.2164 or Aliivibrio_sp._A23_bc67__testmultiplegenomes.RAST.CDS.1056.
- (3R)-3-Hydroxyacyl-[acyl-carrier protein] -> But-2-enoyl-[acyl-carrier protein] + H2O in the cytosol. 3-hydroxyacyl-[acyl-carrier-protein] dehydratase (n-C4:0) (EC 4.2.1.58), encoded by Aliivibrio_sp._A23_bc67__testmultiplegenomes.RAST.CDS.1656.
- But-2-enoyl-[acyl-carrier protein] + H+ + NADH -> Butyryl-ACP (n-C4:0ACP) + NAD+ in the cytosol. enoyl-[acyl-carrier-protein] reductase (NADH) (n-C4:0) (EC 2.3.1.-), encoded by Aliivibrio_sp._A23_bc67__testmultiplegenomes.RAST.CDS.2129.
- Butyryl-ACP (n-C4:0ACP) + H+ + Malonyl-[acyl-carrier protein] -> 3-Oxohexanoyl-[acyl-carrier protein] + acyl carrier protein + CO2 in the cytosol. 3-oxoacyl-[acyl-carrier-protein] synthase (n-C6:0) (EC 2.3.1.86), encoded by Aliivibrio_sp._A23_bc67__testmultiplegenomes.RAST.CDS.1105 or Aliivibrio_sp._A23_bc67__testmultiplegenomes.RAST.CDS.2163 or (Aliivibrio_sp._A23_bc67__testmultiplegenomes.RAST.CDS.1058 or Aliivibrio_sp._A23_bc67__testmultiplegenomes.RAST.CDS.1087) or Aliivibrio_sp._A23_bc67__testmultiplegenomes.RAST.CDS.2166 or Aliivibrio_sp._A23_bc67__testmultiplegenomes.RAST.CDS.2179.
- 3-Oxohexanoyl-[acyl-carrier protein] + H+ + NADPH <-> (R)-3-Hydroxyhexanoyl-[acyl-carrier protein] + NADP+ in the cytosol. 3-oxoacyl-[acyl-carrier-protein] reductase (n-C6:0) (EC 1.1.1.100, 2.3.1.-, 2.3.1.85), encoded by Aliivibrio_sp._A23_bc67__testmultiplegenomes.RAST.CDS.2164 or Aliivibrio_sp._A23_bc67__testmultiplegenomes.RAST.CDS.1056.
- (R)-3-Hydroxyhexanoyl-[acyl-carrier protein] -> H2O + trans-Hex-2-enoyl-[acyl-carrier protein] in the cytosol. 3-hydroxyacyl-[acyl-carrier-protein] dehydratase (n-C6:0) (EC 2.3.1.-, 2.3.1.85, 2.3.1.86), encoded by Aliivibrio_sp._A23_bc67__testmultiplegenomes.RAST.CDS.840 or Aliivibrio_sp._A23_bc67__testmultiplegenomes.RAST.CDS.1656.
- H+ + NADH + trans-Hex-2-enoyl-[acyl-carrier protein] -> Hexanoyl-ACP (n-C6:0ACP) + NAD+ in the cytosol. enoyl-[acyl-carrier-protein] reductase (NADH) (n-C6:0) (EC 2.3.1.-), encoded by Aliivibrio_sp._A23_bc67__testmultiplegenomes.RAST.CDS.2129.
- H+ + Hexanoyl-ACP (n-C6:0ACP) + Malonyl-[acyl-carrier protein] -> 3-Oxooctanoyl-[acyl-carrier protein] + acyl carrier protein + CO2 in the cytosol. 3-oxoacyl-[acyl-carrier-protein] synthase (n-C8:0) (EC 2.3.1.86), encoded by Aliivibrio_sp._A23_bc67__testmultiplegenomes.RAST.CDS.1105 or Aliivibrio_sp._A23_bc67__testmultiplegenomes.RAST.CDS.2163 or (Aliivibrio_sp._A23_bc67__testmultiplegenomes.RAST.CDS.1087 or Aliivibrio_sp._A23_bc67__testmultiplegenomes.RAST.CDS.1058) or Aliivibrio_sp._A23_bc67__testmultiplegenomes.RAST.CDS.2166 or Aliivibrio_sp._A23_bc67__testmultiplegenomes.RAST.CDS.2179.
- 3-Oxooctanoyl-[acyl-carrier protein] + H+ + NADPH <-> (R)-3-Hydroxyoctanoyl-[acyl-carrier protein] + NADP+ in the cytosol. 3-oxoacyl-[acyl-carrier-protein] reductase (n-C8:0) (EC 1.1.1.100, 2.3.1.-, 2.3.1.85), encoded by Aliivibrio_sp._A23_bc67__testmultiplegenomes.RAST.CDS.2164 or Aliivibrio_sp._A23_bc67__testmultiplegenomes.RAST.CDS.1056.
- (R)-3-Hydroxyoctanoyl-[acyl-carrier protein] -> H2O + trans-Oct-2-enoyl-[acyl-carrier protein] in the cytosol. 3-hydroxyacyl-[acyl-carrier-protein] dehydratase (n-C8:0) (EC 2.3.1.-, 2.3.1.85, 2.3.1.86), encoded by Aliivibrio_sp._A23_bc67__testmultiplegenomes.RAST.CDS.840 or Aliivibrio_sp._A23_bc67__testmultiplegenomes.RAST.CDS.1656.
- H+ + NADH + trans-Oct-2-enoyl-[acyl-carrier protein] -> NAD+ + Octanoyl-ACP (n-C8:0ACP) in the cytosol. enoyl-[acyl-carrier-protein] reductase (NADH) (n-C8:0) (EC 2.3.1.-), encoded by Aliivibrio_sp._A23_bc67__testmultiplegenomes.RAST.CDS.2129.